glycerol degradation III in an organism or community that the file does not name
Subsystem of R_gnavus (DriesClose/Validation-PaRMMoSaHN), a genome-scale metabolic model of an organism or community that the file does not name. It holds 6 reactions and 7 genes.

1. glycerol hydro-lyase (3-hydroxypropanal-forming), EC 4.2.1.30
   Glycerol → H2O + 3-Hydroxypropanal  (cytosol)
   Genes: BPNJPA_04175 and BPNJPA_04180

2. propane-1,3-diol:NAD+ 1-oxidoreductase, EC 1.1.1.202
   NAD + 1,3-Propanediol ⇌ H+ + NADH + 3-Hydroxypropanal  (cytosol)
   Genes: BPNJPA_00800 or BPNJPA_01710 or BPNJPA_07535 or BPNJPA_09015 or BPNJPA_12475

3. Glycerol hydro-lyase, EC 4.2.1.30
   Glycerol → H2O + Lactaldehyde  (cytosol)
   Genes: BPNJPA_04175 and BPNJPA_04180

4. Propane-1,3-diol:NAD+ 1-oxidoreductase, EC 1.1.1.1
   H+ + NADH + Propanal ⇌ NAD + Optal  (cytosol)
   Genes: BPNJPA_00800 or BPNJPA_01710 or BPNJPA_07535 or BPNJPA_09015 or BPNJPA_12475

5. Glycerol hydro-lyase, EC 4.2.1.30
   Glycerol → H2O + L-Lactaldehyde  (cytosol)
   Genes: BPNJPA_04175 and BPNJPA_04180

6. Glycerol hydro-lyase, EC 4.2.1.30
   Glycerol → H2O + D-Lactaldehyde  (cytosol)
   Genes: BPNJPA_04175 and BPNJPA_04180

Genes: BPNJPA_04175, BPNJPA_04180, BPNJPA_00800, BPNJPA_01710, BPNJPA_07535, BPNJPA_09015, BPNJPA_12475